One subsystem of Model Exported from COBRA Toolbox (CarolinSchulte/bacteroid-metabolism), a genome-scale metabolic model of an organism or community that the file does not name: 3 reactions and 3 genes.

1. glutamate-cysteine ligase, EC 6.3.2.2
   ATP + L-Glutamate + L-Cysteine => ADP + Phosphate + H+ + gamma-Glutamylcysteine  (cytosol_0)
   Genes: RL_RS04470
   Note: GshA detected in bacteroid proteome; Pea bacteroids contain high levels of glutathione according to Moran et al. 2000 and Matamoros et al. 2012

2. glutathione synthase, EC 6.3.2.3
   ATP + Glycine + gamma-Glutamylcysteine => ADP + Phosphate + GSH + H+  (cytosol_0)
   Genes: RL_RS01765
   Note: Pea bacteroids contain high levels of glutathione according to Moran et al. 2000 and Matamoros et al. 2012; GshB detected in bacteroid proteome

3. glutathione reductase, EC 1.8.1.7
   NADP + 2 GSH <=> NADPH + H+ + Oxidized glutathione  (cytosol_0)
   Genes: RL_RS13915
   Note: Pea bacteroids contain high levels of glutathione according to Moran et al. 2000 and Matamoros et al. 2012; Gor detected in bacteroid proteome

Genes: RL_RS13915, RL_RS01765, RL_RS04470

Subsystem: Glutathione metabolism